A KEGG organism pathway
Organism: Leishmania sp. Ghana 2012 LV757 (Eukaryotes > Protists > Euglenozoa > Kinetoplasts)
Genes are placed on KEGG's reference pathway by orthology. The organism may not use every step.

Interactions and regulation (reference wiring, genes placed by orthology)
* Key: -> activation, -| inhibition, => induced expression, =| repressed expression, --- binding, -+- dissociation, ..> indirect effect, -/- lost interaction, ... state change.
* GH5_02583 --- GH5_03032
* GH5_01305 -> GH5_03032 (binding/association)
* GH5_01305 -> GH5_03557

Genes
* GH5_03821 (94179281): 6-phosphofructokinase 1 [K00850; EC 2.7.1.11]
* GH5_00686 (94176322): poly(A)-specific ribonuclease [K01148; EC 3.1.13.4]
* GH5_03358 (94178846): enolase 1/2/3 [K01689; EC 4.2.1.11]
* GH5_05638 (94180997): enolase 1/2/3 [K01689; EC 4.2.1.11]
* GH5_05639 (94180998): enolase 1/2/3 [K01689; EC 4.2.1.11]
* GH5_03552 (94179029): exosome complex component RRP45 [K03678]
* GH5_05515 (94180886): exosome complex component RRP4 [K03679]
* GH5_00214 (94175865): chaperonin GroEL [K04077; EC 5.6.1.7]
* GH5_00215 (94175866): chaperonin GroEL [K04077; EC 5.6.1.7]
* GH5_03154 (94178645): chaperonin GroEL [K04077; EC 5.6.1.7]
* GH5_05499 (94180870): exosome complex component CSL4 [K07573]
* GH5_00329 (94175977): exosome complex component RRP41 [K11600]
* GH5_02583 (94178091): PAB-dependent poly(A)-specific ribonuclease subunit 2 [K12571; EC 3.1.13.4]
* GH5_03032 (94178525): PAB-dependent poly(A)-specific ribonuclease subunit 3 [K12572]
* GH5_04406 (94179843): CCR4-NOT transcription complex subunit 3 [K12580]
* GH5_03557 (94179034): CCR4-NOT transcription complex subunit 7/8 [K12581]
* GH5_03893 (94179350): exosome complex exonuclease DIS3/RRP44 [K12585; EC 3.1.13.-]
* GH5_00535 (94176176): exosome complex component MTR3 [K12587]
* GH5_02024 (94177572): exosome complex exonuclease RRP6 [K12591; EC 3.1.13.-]
* GH5_00327 (94175975): ATP-dependent RNA helicase DOB1 [K12598; EC 5.6.2.6]
* GH5_05769 (94181124): CCR4-NOT transcription complex subunit 1 [K12604]
* GH5_02696 (94178201): CCR4-NOT complex subunit CAF16 [K12608]
* GH5_08067 (94183283): 5'-3' exoribonuclease 1 [K12618; EC 3.1.13.-]
* GH5_00187 (94175838): 5'-3' exoribonuclease 2 [K12619; EC 3.1.13.-]
* GH5_05376 (94180751): 5'-3' exoribonuclease 2 [K12619; EC 3.1.13.-]
* GH5_04997 (94180408): U6 snRNA-associated Sm-like protein LSm7 [K12626]
* GH5_04392 (94179829): U6 snRNA-associated Sm-like protein LSm8 [K12627]
* GH5_01305 (94176911): polyadenylate-binding protein [K13126]

This pathway is RNA degradation - Leishmania sp. Ghana 2012 LV757.
KEGG pathway leis03018
Class: Genetic Information Processing > Folding, sorting and degradation
